output_pathwaytools_CFT073 (PaulineGHG/aucomana): 5-aminoimidazole ribonucleotide biosynthesis II
Organism: an organism or community that the file does not name
4 reactions and 4 genes.

1. Phosphoribosylamine--glycine ligase (GLYRIBONUCSYN-RXN)
   glycine + 5-phospho-β-D-ribosylamine + ATP => H+ + ADP + phosphate + N1-(5-phospho-β-D-ribosyl)glycinamide  (cytosol)
   Genes: c4963

2. Phosphoribosylformylglycinamidine cyclo-ligase (AIRS-RXN)
   ATP + 2-(formamido)-N1-(5-phospho-β-D-ribosyl)acetamidine => H+ + ADP + phosphate + 5-amino-1-(5-phospho-β-D-ribosyl)imidazole  (cytosol)
   Genes: c3017

3. Phosphoribosylformylglycinamidine synthase (FGAMSYN-RXN)
   ATP + L-glutamine + N2-formyl-N1-(5-phospho-β-D-ribosyl)glycinamide + H2O => H+ + L-glutamate + ADP + phosphate + 2-(formamido)-N1-(5-phospho-β-D-ribosyl)acetamidine  (cytosol)
   Genes: c3080

4. Amidophosphoribosyltransferase (PRPPAMIDOTRANS-RXN)
   5-phospho-β-D-ribosylamine + L-glutamate + diphosphate <=> 5-phospho-α-D-ribose 1-diphosphate + L-glutamine + H2O  (cytosol)
   Genes: c2856

Genes: c3017, c3080, c4963, c2856